One subsystem of Path2Models BMID000000142799, a genome-scale metabolic model of Lactobacillus buchneri CD034: 1 reaction and 2 genes.
The model assigns no subsystems; reactions are grouped by the KEGG pathway of their KEGG reaction, so a group may be only a fragment of its pathway. Arrows are two-way because the pipeline did not curate directions.

- H(+) + beta-D-glucose 6-phosphate(2-) + ADP <-> ATP + D-glucopyranose in the intracellular. ATP:D-glucose 6-phosphotransferase (EC 2.7.1.1, 2.7.1.2), encoded by LBUCD034_1300 or LBUCD034_2113.

Genes: LBUCD034_1300, LBUCD034_2113

Subsystem: Butirosin and neomycin biosynthesis